AGORA2 Treponema socranskii subsp socranskii VPI DR56BR1116 ATCC 35536: Heme synthesis
Organism: Treponema socranskii subsp socranskii VPI DR56BR1116 ATCC 35536
5 reactions and 1 gene.

1. Coproporphyrinogen Oxidase (O2 Required) (CPPPGO), EC 1.3.3.3
   Coproporphyrinogen III + 2 H+ + O2 -> 2 CO2 + 2 H2O + Protoporphyrinogen IX  (cytosol)
   Genes: HMPREF1325_RS09715

2. glutamate-1-semialdehyde aminotransferase (G1SAT), EC 5.4.3.8
   L-Glutamate 1-semialdehyde <-> 5-Amino-4-oxopentanoate  (cytosol)

3. Porphobilinogen Synthase (PPBNGS), EC 4.2.1.24
   2 5-Amino-4-oxopentanoate -> 2 H2O + H+ + Porphobilinogen  (cytosol)

4. Hydroxymethylbilane Synthase (HMBS), EC 2.5.1.61, 4.3.1.8
   H2O + 4 Porphobilinogen -> Hydroxymethylbilane + 4 Ammonium  (cytosol)

5. Uroporphyrinogen-Iii Synthase (UPP3S), EC 4.2.1.75
   Hydroxymethylbilane -> H2O + Uroporphyrinogen III  (cytosol)